Purine catabolism in Bacillus thuringiensis serovar tochigiensis BGSC 4Y1
Subsystem of AGORA2 Bacillus thuringiensis serovar tochigiensis BGSC 4Y1, a genome-scale metabolic model of Bacillus thuringiensis serovar tochigiensis BGSC 4Y1, version 2.01. It holds 9 reactions and 16 genes.

1. 5aizc decarboxylase, EC 4.1.1.21
   5-amino-1-(5-phospho-D-ribosyl)imidazole-4-carboxylate + H+ → 5-amino-1-(5-phospho-D-ribosyl)imidazole + CO2  (cytosol)
   Genes: (BTHUR0001_RS01445 and BTHUR0001_RS01440) or BTHUR0001_RS01445 or BTHUR0001_RS01440

2. adenosine hydrolase, EC 3.2.2.8
   Adenosine + H2O → Adenine + D-ribose  (cytosol)
   Genes: BTHUR0001_RS16585 or BTHUR0001_RS19245 or BTHUR0001_RS11145 or BTHUR0001_RS30085 or BTHUR0001_RS25340 or BTHUR0001_RS13790

3. Purine-Nucleoside Phosphorylase (Deoxyadenosine), EC 2.4.2.1
   2-deoxyadenosine + phosphate ⇌ 2-Deoxy-D-ribose 1-phosphate + Adenine  (cytosol)
   Genes: BTHUR0001_RS24315 or BTHUR0001_RS19945 or BTHUR0001_RS07000

4. Purine-Nucleoside Phosphorylase (Deoxyguanosine), EC 2.4.2.1, 2.4.2.4
   Deoxyguanosine + phosphate ⇌ 2-Deoxy-D-ribose 1-phosphate + Guanine  (cytosol)
   Genes: BTHUR0001_RS07000 or BTHUR0001_RS19945 or BTHUR0001_RS24315

5. Purine-Nucleoside Phosphorylase (Deoxyinosine), EC 2.4.2.1, 2.4.2.4
   Deoxyinosine + phosphate ⇌ 2-Deoxy-D-ribose 1-phosphate + Hypoxanthine  (cytosol)
   Genes: BTHUR0001_RS07000 or BTHUR0001_RS24315 or BTHUR0001_RS19945

6. Purine-Nucleoside Phosphorylase (Inosine), EC 2.4.2.1, 2.4.2.15
   Inosine + phosphate ⇌ Hypoxanthine + alpha-D-Ribose 1-phosphate  (cytosol)
   Genes: BTHUR0001_RS07000 or BTHUR0001_RS19945 or BTHUR0001_RS24315

7. Purine-Nucleoside Phosphorylase (Guanosine), EC 2.4.2.1, 2.4.2.15
   Guanosine + phosphate ⇌ Guanine + alpha-D-Ribose 1-phosphate  (cytosol)
   Genes: BTHUR0001_RS07000 or BTHUR0001_RS24315 or BTHUR0001_RS19945

8. 5-Nucleotidase (IMP), EC 3.1.3.5, 3.1.3.99
   H2O + IMP → Inosine + phosphate  (cytosol)
   Genes: BTHUR0001_RS20015 or BTHUR0001_RS14625

9. Xanthine phosphoribosyltransferase, reversible, EC 2.4.2.22, 2.4.2.8
   Diphosphate + Xanthosine 5-phosphate ⇌ 5-Phospho-alpha-D-ribose 1-diphosphate + Xanthine  (cytosol)
   Genes: (BTHUR0001_RS23975 or BTHUR0001_RS00285) or BTHUR0001_RS07710

Genes: BTHUR0001_RS01445, BTHUR0001_RS01440, BTHUR0001_RS16585, BTHUR0001_RS19245, BTHUR0001_RS11145, BTHUR0001_RS30085, BTHUR0001_RS25340, BTHUR0001_RS13790, BTHUR0001_RS20015, BTHUR0001_RS14625, BTHUR0001_RS24315, BTHUR0001_RS19945, BTHUR0001_RS07000, BTHUR0001_RS23975, BTHUR0001_RS00285, BTHUR0001_RS07710